Organism: Saccharomyces cerevisiae S288C
Source: YMDB

## Proteins
Probable 1-acyl-sn-glycerol-3-phosphate acyltransferase (SLC1, YDL052C, P33333); Glycerol-3-phosphate O-acyltransferase 1 (GPT1, YBL011W, P32784); Glycerol-3-phosphate O-acyltransferase 2 (GPT2, YKR067W, P36148); Lysophospholipid acyltransferase (ALE1, YOR175C, Q08548); CDP-diacylglycerol--glycerol-3-phosphate 3-phosphatidyltransferase (PGS1, YCL004W, P25578); Phosphatidate cytidylyltransferase (CDS1, YBR029C, P38221); Cardiolipin synthase (CRD1, YDL142C, Q07560); Lipase 5 (TGL5, YOR081C, Q12043); Lipase 4 (TGL4, YKR089C, P36165); Phosphatidylglycerophosphatase GEP4, mitochondrial (GEP4, YHR100C, P38812); Taz1p (N1NWI7); Cld1p (N1P9W4); Mitochondrial distribution and morphology protein 35 (MDM35, YKL053C-A, O60200); Mitochondrial distribution and morphology protein 10 (MDM10, YAL010C, P18409); Maintenance of mitochondrial morphology protein 1 (MMM1, YLL006W, P41800); Mitochondrial distribution and morphology protein 34 (MDM34, YGL219C, P53083); Phosphatidate cytidylyltransferase, mitochondrial (TAM41, YGR046W, P53230); Protein UPS1, mitochondrial (UPS1, YLR193C, Q05776); Lysophosphatidic acid:oleoyl-CoA acyltransferase 1 (LOA1, YPR139C, Q06508); Mitochondrial distribution and morphology protein 12 (MDM12, YOL009C, Q92328)

## Metabolites
Coenzyme A; Glycerol 3-phosphate; Pyrophosphate; LPA(16:0/0:0); Cytidine triphosphate; Palmityl-CoA; Dihydroxyacetone phosphate; Cytidine monophosphate; NADPH; NADP; hexadec-2-enoyl-CoA; palmitoyl-CoA; hydron; water; phosphate; PA(16:0/16:1(9Z)); CL(10:0/15:0/15:1(11Z)/28:1(11Z)); 1-MLCL(0:0/16:0/16:0/16:0); 2-MLCL(16:0/16:0/16:0/0:0); CDP-DG(10:0/15:0); CDP-DG(15:1(11Z)/28:1(11Z)); PA(10:0/15:0); PGP(16:0/16:0); PG(16:0/16:0); Glycerone phosphate

## Reactions of these enzymes among the pathway's metabolites
1. PA(10:0/15:0) + Hydrogen Ion + Cytidine triphosphate => Pyrophosphate + CDP-DG(10:0/15:0); enzyme: Phosphatidate cytidylyltransferase (CDS1), Phosphatidate cytidylyltransferase, mitochondrial (TAM41)
2. CDP-DG(10:0/15:0) + Glycerol 3-phosphate => PGP(16:0/16:0) + Hydrogen Ion + Cytidine monophosphate; enzyme: CDP-diacylglycerol--glycerol-3-phosphate 3-phosphatidyltransferase (PGS1)
3. PGP(16:0/16:0) + water => phosphate + PG(16:0/16:0); enzyme: Phosphatidylglycerophosphatase GEP4, mitochondrial (GEP4)
4. PG(16:0/16:0) + CDP-DG(15:1(11Z)/28:1(11Z)) => Cytidine monophosphate + Hydrogen Ion + CL(10:0/15:0/15:1(11Z)/28:1(11Z)); enzyme: Cardiolipin synthase (CRD1)
5. CL(10:0/15:0/15:1(11Z)/28:1(11Z)) => 1-MLCL(0:0/16:0/16:0/16:0); enzyme: Cld1p (N1P9W4)
6. 2-MLCL(16:0/16:0/16:0/0:0) => CL(10:0/15:0/15:1(11Z)/28:1(11Z)); enzyme: Taz1p (N1NWI7)

Pathway: Cardiolipin Biosynthesis CL(10:0/15:0/15:1(11Z)/28:1(11Z)) (PW004783)